Pathway: Microbial metabolism in diverse environments - Ornithinimicrobium avium (part 1 of 2)
KEGG pathway orn01120
Organism: Ornithinimicrobium avium (Prokaryotes > Bacteria > Actinomycetota > Ornithinimicrobium)
Derived from the reference map by orthology, which does not show that the pathway is active here.
Only part of this genome's gene assignments is listed here.
Class: Pathway map

[Pentose phosphate pathway (Pentose phosphate cycle) (module M00004, complete in this genome)]
Step 1: beta-D-Glucose 6-phosphate <=> D-Glucono-1,5-lactone 6-phosphate. beta-D-Glucose 6-phosphate + NADP+ <=> D-Glucono-1,5-lactone 6-phosphate + NADPH + H+ (R02736, EC 1.1.1.363, 1.1.1.49). Catalysed by glucose-6-phosphate 1-dehydrogenase: DV701_02340, DV701_10525, zwf (DV701_11835). Alternatively: beta-D-Glucose 6-phosphate + NAD+ <=> D-Glucono-1,5-lactone 6-phosphate + NADH + H+ (R10907, EC 1.1.1.363, 1.1.1.388). Catalysed by glucose-6-phosphate 1-dehydrogenase: DV701_02340, DV701_10525, zwf; NAD+ dependent glucose-6-phosphate dehydrogenase: DV701_11445.
Step 2: D-Glucono-1,5-lactone 6-phosphate <=> 6-Phospho-D-gluconate. D-Glucono-1,5-lactone 6-phosphate + H2O <=> 6-Phospho-D-gluconate (R02035, EC 3.1.1.31). Catalysed by 6-phosphogluconolactonase: DV701_03830, DV701_10540.
Step 3: 6-Phospho-D-gluconate <=> D-Ribulose 5-phosphate. 6-Phospho-D-gluconate + NADP+ <=> D-Ribulose 5-phosphate + CO2 + NADPH + H+ (R01528, EC 1.1.1.44). Catalysed by 6-phosphogluconate dehydrogenase: gnd (DV701_12195). Alternatively: 6-Phospho-D-gluconate + NAD+ <=> D-Ribulose 5-phosphate + CO2 + NADH + H+ (R10221, EC 1.1.1.343). Catalysed by 6-phosphogluconate dehydrogenase: gnd.
Step 4: D-Ribulose 5-phosphate <=> D-Xylulose 5-phosphate (R01529, EC 5.1.3.1). Catalysed by ribulose-phosphate 3-epimerase: rpe (DV701_02060).
Step 5: From the product of step 3: D-Ribulose 5-phosphate <=> D-Ribose 5-phosphate. D-Ribose 5-phosphate <=> D-Ribulose 5-phosphate (R01056, EC 5.3.1.6). Catalysed by ribose 5-phosphate isomerase B: DV701_07055, DV701_17215.
Step 6: D-Ribose 5-phosphate + D-Xylulose 5-phosphate <=> Sedoheptulose 7-phosphate + D-Glyceraldehyde 3-phosphate. Sedoheptulose 7-phosphate + D-Glyceraldehyde 3-phosphate <=> D-Ribose 5-phosphate + D-Xylulose 5-phosphate (R01641, EC 2.2.1.1). Catalysed by transketolase: DV701_02355.
Step 7: Sedoheptulose 7-phosphate + D-Glyceraldehyde 3-phosphate <=> D-Erythrose 4-phosphate + D-Fructose 6-phosphate (R08575, EC 2.2.1.2). Catalysed by transaldolase: tal (DV701_02350), tal (DV701_11790).
Step 8: D-Erythrose 4-phosphate + D-Xylulose 5-phosphate <=> D-Fructose 6-phosphate + D-Glyceraldehyde 3-phosphate. D-Fructose 6-phosphate + D-Glyceraldehyde 3-phosphate <=> D-Erythrose 4-phosphate + D-Xylulose 5-phosphate (R01067, EC 2.2.1.1). Catalysed by transketolase: DV701_02355.
Step 9: D-Fructose 6-phosphate <=> alpha-D-Glucose 6-phosphate. alpha-D-Glucose 6-phosphate <=> D-Fructose 6-phosphate (R13199, EC 5.3.1.9). Catalysed by glucose-6-phosphate isomerase: DV701_02345.
Step 10: alpha-D-Glucose 6-phosphate <=> beta-D-Glucose 6-phosphate (R02739, EC 5.1.3.15, 5.3.1.9). Catalysed by glucose-6-phosphate 1-epimerase: DV701_02990; glucose-6-phosphate isomerase: DV701_02345.

[Phosphate acetyltransferase-acetate kinase pathway, acetyl-CoA => acetate (module M00579, complete in this genome)]
Step 1: Acetyl-CoA <=> Acetyl phosphate. Acetyl-CoA + Orthophosphate <=> CoA + Acetyl phosphate (R00230, EC 2.3.1.8). Catalysed by phosphate acetyltransferase: DV701_03450.
Step 2: Acetyl phosphate <=> Acetate. ATP + Acetate <=> ADP + Acetyl phosphate (R00315, EC 2.7.2.1). Catalysed by acetate kinase: DV701_03455.

[CAM (Crassulacean acid metabolism), dark (module M00168, complete in this genome)]
Step 1: Phosphoenolpyruvate + CO2 <=> Oxaloacetate. Orthophosphate + Oxaloacetate <=> H2O + Phosphoenolpyruvate + CO2 (R00345, EC 4.1.1.31). Catalysed by phosphoenolpyruvate carboxylase: DV701_06835.
Step 2: Oxaloacetate <=> (S)-Malate. (S)-Malate + NAD+ <=> Oxaloacetate + NADH + H+ (R00342, EC 1.1.1.37). Catalysed by malate dehydrogenase: DV701_17735.

[Reductive citrate cycle (Arnon-Buchanan cycle) (module M00173, partly present)]
Step 1: Acetyl-CoA <=> Pyruvate. 2 Reduced ferredoxin + Acetyl-CoA + CO2 + 2 H+ <=> 2 Oxidized ferredoxin + Pyruvate + CoA (R01196, EC 1.2.7.11). Catalysed by 2-oxoglutarate/2-oxoacid ferredoxin oxidoreductase subunit alpha: DV701_16450; 2-oxoglutarate/2-oxoacid ferredoxin oxidoreductase subunit beta: DV701_16445.
Step 2: Pyruvate <=> Phosphoenolpyruvate. ATP + Pyruvate + Orthophosphate <=> AMP + Phosphoenolpyruvate + Diphosphate (R00206, EC 2.7.9.1). Catalysed by pyruvate, orthophosphate dikinase: DV701_06410.
Step 3: Phosphoenolpyruvate <=> Oxaloacetate. Reaction R00345 (DV701_06835), as in step 1 of module M00168.
Step 4: Oxaloacetate <=> (S)-Malate. Reaction R00342 (DV701_17735), as in step 2 of module M00168.
Step 5: (S)-Malate <=> Fumarate. (S)-Malate <=> Fumarate + H2O (R01082, EC 4.2.1.2). Catalysed by fumarate hydratase, class II: fumC (DV701_01190).
Step 6: Fumarate <=> Succinate. Quinone + Succinate <=> Hydroquinone + Fumarate (R02164, EC 1.3.5.1). Catalysed by succinate dehydrogenase flavoprotein subunit: DV701_15145; succinate dehydrogenase iron-sulfur subunit: DV701_15150; succinate dehydrogenase cytochrome b subunit: DV701_15140.
Step 7: Succinate <=> Succinyl-CoA. ATP + Succinate + CoA <=> ADP + Orthophosphate + Succinyl-CoA (R00405, EC 6.2.1.5). Catalysed by succinyl-CoA synthetase alpha subunit: DV701_17700; succinyl-CoA synthetase beta subunit: DV701_17695.
Step 8: Succinyl-CoA <=> 2-Oxoglutarate. 2 Reduced ferredoxin + Succinyl-CoA + CO2 + 2 H+ <=> 2 Oxidized ferredoxin + 2-Oxoglutarate + CoA (R01197, EC 1.2.7.11, 1.2.7.3). Catalysed by 2-oxoglutarate/2-oxoacid ferredoxin oxidoreductase subunit alpha: DV701_16450; 2-oxoglutarate/2-oxoacid ferredoxin oxidoreductase subunit beta: DV701_16445.
Step 9: 2-Oxoglutarate <=> Isocitrate. Isocitrate + NADP+ <=> 2-Oxoglutarate + CO2 + NADPH + H+ (R00267, EC 1.1.1.42). Catalysed by isocitrate dehydrogenase: DV701_17235.
Step 10: Isocitrate <=> cis-Aconitate. Isocitrate <=> cis-Aconitate + H2O (R01900, EC 4.2.1.3). Catalysed by aconitate hydratase A / 2-methylisocitrate dehydratase: DV701_03835.
Step 11: cis-Aconitate <=> Citrate. Citrate <=> cis-Aconitate + H2O (R01325, EC 4.2.1.3). Catalysed by aconitate hydratase A / 2-methylisocitrate dehydratase: DV701_03835.
Step 12: Citrate <=> (3S)-Citryl-CoA. Reaction R01322.
Step 13: (3S)-Citryl-CoA <=> Oxaloacetate + Acetyl-CoA. Reaction R00354.

[Reductive pentose phosphate cycle (Calvin cycle) (module M00165, partly present)]
Step 1: CO2 + D-Ribulose 1,5-bisphosphate <=> 3-Phospho-D-glycerate. Reaction R00024.
Step 2: 3-Phospho-D-glycerate <=> 3-Phospho-D-glyceroyl phosphate. ATP + 3-Phospho-D-glycerate <=> ADP + 3-Phospho-D-glyceroyl phosphate (R01512, EC 2.7.2.3). Catalysed by phosphoglycerate kinase: DV701_02315.
Step 3: 3-Phospho-D-glyceroyl phosphate <=> D-Glyceraldehyde 3-phosphate. D-Glyceraldehyde 3-phosphate + Orthophosphate + NAD+ <=> 3-Phospho-D-glyceroyl phosphate + NADH + H+ (R01061, EC 1.2.1.12). Catalysed by glyceraldehyde 3-phosphate dehydrogenase (phosphorylating): gap (DV701_02310).
Step 4: D-Glyceraldehyde 3-phosphate <=> Glycerone phosphate (R01015, EC 5.3.1.1). Catalysed by triosephosphate isomerase (TIM): DV701_02320.
Step 5: D-Glyceraldehyde 3-phosphate + Glycerone phosphate <=> D-Fructose 1,6-bisphosphate. D-Fructose 1,6-bisphosphate <=> Glycerone phosphate + D-Glyceraldehyde 3-phosphate (R01068, EC 4.1.2.13). Catalysed by fructose-bisphosphate aldolase, class II: DV701_14065.
Step 6: D-Fructose 1,6-bisphosphate <=> D-Fructose 6-phosphate. D-Fructose 1,6-bisphosphate + H2O <=> D-Fructose 6-phosphate + Orthophosphate (R00762, EC 3.1.3.11). Catalysed by fructose-1,6-bisphosphatase II: glpX (DV701_17110).
Step 7: D-Fructose 6-phosphate + D-Glyceraldehyde 3-phosphate <=> D-Erythrose 4-phosphate + D-Xylulose 5-phosphate. Reaction R01067 (DV701_02355), as in step 8 of module M00004.
Step 8: D-Erythrose 4-phosphate + Glycerone phosphate <=> Sedoheptulose 1,7-bisphosphate. Sedoheptulose 1,7-bisphosphate <=> Glycerone phosphate + D-Erythrose 4-phosphate (R01829, EC 4.1.2.13). Catalysed by fructose-bisphosphate aldolase, class II: DV701_14065.
Step 9: From the product of step 7: D-Erythrose 4-phosphate + D-Fructose 6-phosphate <=> Sedoheptulose 7-phosphate + D-Glyceraldehyde 3-phosphate. Reaction R08575 (tal), as in step 7 of module M00004.
Step 10: From the product of step 8: Sedoheptulose 1,7-bisphosphate <=> Sedoheptulose 7-phosphate. Reaction R01845.
Step 11: Sedoheptulose 7-phosphate + D-Glyceraldehyde 3-phosphate <=> D-Ribose 5-phosphate + D-Xylulose 5-phosphate. Reaction R01641 (DV701_02355), as in step 6 of module M00004.
Step 12: D-Ribose 5-phosphate <=> D-Ribulose 5-phosphate. Reaction R01056 (DV701_07055, DV701_17215), as in step 5 of module M00004.
Step 13: From the product of step 11: D-Xylulose 5-phosphate <=> D-Ribulose 5-phosphate. Reaction R01529 (rpe), as in step 4 of module M00004.
Step 14: D-Ribulose 5-phosphate <=> D-Ribulose 1,5-bisphosphate. Reaction R01523.

[Phenylacetate degradation, phenylaxetate => acetyl-CoA/succinyl-CoA (module M00878, partly present)]
Step 1: Phenylacetic acid <=> Phenylacetyl-CoA. ATP + Phenylacetic acid + CoA <=> AMP + Diphosphate + Phenylacetyl-CoA (R02539, EC 6.2.1.30). Catalysed by phenylacetate-CoA ligase: paaF (DV701_13620).
Step 2: Phenylacetyl-CoA <=> 2-(1,2-Epoxy-1,2-dihydrophenyl)acetyl-CoA. Phenylacetyl-CoA + Oxygen + NADPH + H+ <=> 2-(1,2-Epoxy-1,2-dihydrophenyl)acetyl-CoA + H2O + NADP+ (R09838, EC 1.14.13.149). Catalysed by ring-1,2-phenylacetyl-CoA epoxidase subunit PaaA: DV701_06785; ring-1,2-phenylacetyl-CoA epoxidase subunit PaaC: paaI (DV701_06775); ring-1,2-phenylacetyl-CoA epoxidase subunit PaaD: paaJ (DV701_06770); ring-1,2-phenylacetyl-CoA epoxidase subunit PaaE: paaK (DV701_06765).
Step 3: 2-(1,2-Epoxy-1,2-dihydrophenyl)acetyl-CoA <=> 2-Oxepin-2(3H)-ylideneacetyl-CoA (R09837, EC 5.3.3.18). Catalysed by 2-(1,2-epoxy-1,2-dihydrophenyl)acetyl-CoA isomerase: DV701_17340.
Step 4: 2-Oxepin-2(3H)-ylideneacetyl-CoA <=> 3-Oxo-5,6-dehydrosuberyl-CoA semialdehyde. Reaction R09836.
Step 5: 3-Oxo-5,6-dehydrosuberyl-CoA semialdehyde <=> 3-Oxo-5,6-dehydrosuberyl-CoA. Reaction R09820.
Step 6: 3-Oxo-5,6-dehydrosuberyl-CoA <=> 5-Carboxy-2-pentenoyl-CoA. 3-Oxo-5,6-dehydrosuberyl-CoA + CoA <=> 5-Carboxy-2-pentenoyl-CoA + Acetyl-CoA (R09839, EC 2.3.1.223). Catalysed by 2-(1,2-epoxy-1,2-dihydrophenyl)acetyl-CoA isomerase: DV701_17340.
Step 7: 5-Carboxy-2-pentenoyl-CoA <=> (3S)-3-Hydroxyadipyl-CoA. 5-Carboxy-2-pentenoyl-CoA + H2O <=> (3S)-3-Hydroxyadipyl-CoA (R06942, EC 4.2.1.17). Catalysed by enoyl-CoA hydratase: DV701_08105.
Step 8: (3S)-3-Hydroxyadipyl-CoA <=> 3-Oxoadipyl-CoA. (3S)-3-Hydroxyadipyl-CoA + NAD+ <=> 3-Oxoadipyl-CoA + NADH + H+ (R06941, EC 1.1.1.157). Catalysed by 3-hydroxybutyryl-CoA dehydrogenase: DV701_08215, DV701_13630.
Step 9: 3-Oxoadipyl-CoA <=> Succinyl-CoA. Reaction R00829.

[Methylcitrate cycle (module M00982, partly present)]
Step 1: Oxaloacetate + Propanoyl-CoA <=> 2-Methylcitrate. Reaction R00931.
Step 2: 2-Methylcitrate <=> 2-Methyl-trans-aconitate. Reaction R11263.
Step 3: 2-Methyl-trans-aconitate <=> (Z)-But-2-ene-1,2,3-tricarboxylate. Reaction R11264.
Alternative to steps 2-3: 2-Methylcitrate <=> (Z)-But-2-ene-1,2,3-tricarboxylate. 2-Methylcitrate <=> (Z)-But-2-ene-1,2,3-tricarboxylate + H2O (R04424, EC 4.2.1.79). Catalysed by 2-methylcitrate dehydratase: DV701_11820.
Step 4: (Z)-But-2-ene-1,2,3-tricarboxylate <=> (2S,3R)-3-Hydroxybutane-1,2,3-tricarboxylate. (2S,3R)-3-Hydroxybutane-1,2,3-tricarboxylate <=> (Z)-But-2-ene-1,2,3-tricarboxylate + H2O (R04425, EC 4.2.1.99). Catalysed by aconitate hydratase A / 2-methylisocitrate dehydratase: DV701_03835.
Step 5: (2S,3R)-3-Hydroxybutane-1,2,3-tricarboxylate <=> Succinate. (2S,3R)-3-Hydroxybutane-1,2,3-tricarboxylate <=> Pyruvate + Succinate (R00409, EC 4.1.3.30). Catalysed by isocitrate/methylisocitrate lyase: DV701_00585.
Step 6: Succinate <=> Fumarate. Reaction R02164 (DV701_15145, DV701_15150, DV701_15140), as in step 6 of module M00173.
Step 7: Fumarate <=> (S)-Malate. Reaction R01082 (fumC), as in step 5 of module M00173.
Step 8: (S)-Malate <=> Oxaloacetate. Reaction R00342 (DV701_17735), as in step 2 of module M00168.

[F420 biosynthesis, archaea (module M00378, partly present)]
Step 1: 5-Amino-6-(1-D-ribitylamino)uracil <=> 5-Amino-5-(4-hydroxybenzyl)-6-(D-ribitylimino)-5,6-dihydrouracil. Reaction R12161.
Step 2: 5-Amino-5-(4-hydroxybenzyl)-6-(D-ribitylimino)-5,6-dihydrouracil <=> 7,8-Didemethyl-8-hydroxy-5-deazariboflavin. Reaction R12162.
Step 3: New starting compound: (2S)-2-Phospholactate <=> (2S)-Lactyl-2-diphospho-5'-guanosine. (2S)-2-Phospholactate + GTP <=> (2S)-Lactyl-2-diphospho-5'-guanosine + Diphosphate (R09397, EC 2.7.7.68). Catalysed by 2-phospho-L-lactate/phosphoenolpyruvate guanylyltransferase: cofC (DV701_00435).
Step 4: (2S)-Lactyl-2-diphospho-5'-guanosine + 7,8-Didemethyl-8-hydroxy-5-deazariboflavin <=> Coenzyme F420-0. 7,8-Didemethyl-8-hydroxy-5-deazariboflavin + (2S)-Lactyl-2-diphospho-5'-guanosine <=> Coenzyme F420-0 + GMP (R09398, EC 2.7.8.28). Catalysed by LPPG:FO 2-phospho-L-lactate transferase: DV701_06625.
Step 5: Coenzyme F420-0 <=> Coenzyme F420-1. Coenzyme F420-0 + GTP + L-Glutamate <=> Coenzyme F420-1 + GDP + Orthophosphate (R09399, EC 6.3.2.31). Catalysed by coenzyme F420-0:L-glutamate ligase / coenzyme F420-1:gamma-L-glutamate ligase: cofE (DV701_06630).
Step 6: Coenzyme F420-1 <=> Coenzyme F420. Coenzyme F420-1 + GTP + L-Glutamate <=> Coenzyme F420 + GDP + Orthophosphate (R09400, EC 6.3.2.34). Catalysed by coenzyme F420-0:L-glutamate ligase / coenzyme F420-1:gamma-L-glutamate ligase: cofE.

[Denitrification, nitrate => nitrogen (module M00529, partly present)]
Step 1: Nitrate <=> Nitrite. Nitrite + Acceptor + H2O <=> Nitrate + Reduced acceptor (R00798, EC 1.7.99.-). Catalysed by nitrate reductase / nitrite oxidoreductase, alpha subunit: DV701_10675; nitrate reductase / nitrite oxidoreductase, beta subunit: narH (DV701_10670); nitrate reductase gamma subunit: narI (DV701_10660).
Step 2: Nitrite <=> Nitric oxide. Nitric oxide + H2O + Ferricytochrome c <=> Nitrite + Ferrocytochrome c + H+ (R00783, EC 1.7.2.1). Catalysed by nitrite reductase (NO-forming): DV701_10705. Alternatively: Nitric oxide + H2O + Oxidized azurin <=> Nitrite + Reduced azurin + H+ (R00785, EC 1.7.2.1). Catalysed by nitrite reductase (NO-forming): DV701_10705.
Step 3: Nitric oxide <=> Nitrous oxide. 2 Nitric oxide + 2 Ferrocytochrome c + 2 H+ <=> Nitrous oxide + 2 Ferricytochrome c + H2O (R00294, EC 1.7.2.5). Catalysed by nitric oxide reductase subunit B: DV701_02630.
Step 4: Nitrous oxide <=> Nitrogen. Reaction R02804.

[Catechol ortho-cleavage, catechol => 3-oxoadipate (module M00568, partly present)]
Step 1: Catechol <=> cis,cis-Muconate. Reaction R00817.
Step 2: cis,cis-Muconate <=> (S)-5-Oxo-2,5-dihydrofuran-2-acetate. Reaction R06989.
Step 3: (S)-5-Oxo-2,5-dihydrofuran-2-acetate <=> 2-Oxo-2,3-dihydrofuran-5-acetate (R06990, EC 5.3.3.4). Catalysed by muconolactone D-isomerase: DV701_04240.
Step 4: 2-Oxo-2,3-dihydrofuran-5-acetate <=> 3-Oxoadipate. 2-Oxo-2,3-dihydrofuran-5-acetate + H2O <=> 3-Oxoadipate (R02991, EC 3.1.1.24). Catalysed by 3-oxoadipate enol-lactonase: DV701_13740.

[Further reactions]
Acetyl-CoA <=> Malonyl-CoA. ATP + Acetyl-CoA + HCO3- <=> ADP + Orthophosphate + Malonyl-CoA (R00742, EC 6.4.1.2). Catalysed by acetyl-CoA/propionyl-CoA/long-chain acyl-CoA carboxylase, biotin carboxylase, biotin carboxyl carrier protein: DV701_17900.
3-Hydroxypropionyl-CoA <=> Propenoyl-CoA. 3-Hydroxypropionyl-CoA <=> Propenoyl-CoA + H2O (R03045, EC 4.2.1.17). Catalysed by enoyl-CoA hydratase: DV701_08105.
Propanoyl-CoA <=> (S)-Methylmalonyl-CoA. ATP + Propanoyl-CoA + HCO3- <=> ADP + Orthophosphate + (S)-Methylmalonyl-CoA (R01859, EC 6.4.1.3). Catalysed by acetyl-CoA/propionyl-CoA/long-chain acyl-CoA carboxylase, biotin carboxylase, biotin carboxyl carrier protein: DV701_17900; propionyl-CoA/long-chain acyl-CoA carboxylase carboxyl transferase subunit: DV701_06720.
(S)-Methylmalonyl-CoA <=> (R)-Methylmalonyl-CoA. (R)-Methylmalonyl-CoA <=> (S)-Methylmalonyl-CoA (R02765, EC 5.1.99.1). Catalysed by methylmalonyl-CoA/ethylmalonyl-CoA epimerase: mce (DV701_08200).
(R)-Methylmalonyl-CoA <=> Succinyl-CoA (R00833, EC 5.4.99.2). Catalysed by methylmalonyl-CoA mutase, N-terminal domain: DV701_11135, DV701_11555, DV701_17765; methylmalonyl-CoA mutase, C-terminal domain: DV701_11550.
Crotonoyl-CoA <=> (S)-3-Hydroxybutanoyl-CoA. (S)-3-Hydroxybutanoyl-CoA <=> Crotonoyl-CoA + H2O (R03026, EC 4.2.1.17). Catalysed by enoyl-CoA hydratase: DV701_08105.
Acetoacetyl-CoA <=> Acetyl-CoA. 2 Acetyl-CoA <=> CoA + Acetoacetyl-CoA (R00238, EC 2.3.1.9). Catalysed by acetyl-CoA C-acetyltransferase: DV701_02870, DV701_08190, DV701_15445, DV701_16675.
Catechol <=> 2-Hydroxymuconate semialdehyde. Catechol + Oxygen <=> 2-Hydroxymuconate semialdehyde (R00816, EC 1.13.11.2). Catalysed by catechol 2,3-dioxygenase: DV701_03825.
4-Methylcatechol <=> 2-Hydroxy-5-methyl-cis,cis-muconic semialdehyde. 4-Methylcatechol + Oxygen <=> 2-Hydroxy-5-methyl-cis,cis-muconic semialdehyde (R05295, EC 1.13.11.2). Catalysed by catechol 2,3-dioxygenase: DV701_03825.
Acetoacetyl-CoA <=> (R)-3-Hydroxybutanoyl-CoA. (R)-3-Hydroxybutanoyl-CoA + NADP+ <=> Acetoacetyl-CoA + NADPH + H+ (R01977, EC 1.1.1.36). Catalysed by acetoacetyl-CoA reductase: DV701_06395.
(2S)-Ethylmalonyl-CoA <=> (2R)-Ethylmalonyl-CoA (R09979, EC 5.1.99.1). Catalysed by methylmalonyl-CoA/ethylmalonyl-CoA epimerase: mce.
Oxaloacetate + Acetyl-CoA <=> Citrate. Citrate + CoA <=> Acetyl-CoA + H2O + Oxaloacetate (R00351, EC 2.3.3.1). Catalysed by citrate synthase: DV701_08245, DV701_08250, DV701_17310.
Isocitrate <=> Oxalosuccinate. Isocitrate + NADP+ <=> Oxalosuccinate + NADPH + H+ (R01899, EC 1.1.1.42). Catalysed by isocitrate dehydrogenase: DV701_17235.
Oxalosuccinate <=> 2-Oxoglutarate. Oxalosuccinate <=> 2-Oxoglutarate + CO2 (R00268, EC 1.1.1.42). Catalysed by isocitrate dehydrogenase: DV701_17235.
2-Oxoglutarate <=> L-Glutamate. L-Glutamate + NADP+ + H2O <=> 2-Oxoglutarate + Ammonia + NADPH + H+ (R00248, EC 1.4.1.13, 1.4.1.4). Catalysed by glutamate dehydrogenase (NADP+): DV701_05010; glutamate synthase (NADPH) large chain: DV701_02275; glutamate synthase (NADPH) small chain: DV701_02270.
5-Oxopentanoate <=> Glutarate. 5-Oxopentanoate + NAD+ + H2O <=> Glutarate + NADH + H+ (R02401, EC 1.2.1.20). Catalysed by succinate-semialdehyde dehydrogenase / glutarate-semialdehyde dehydrogenase: DV701_10740.
(S)-2-Hydroxyglutarate <=> 2-Oxoglutarate. (S)-2-Hydroxyglutarate + Quinone <=> 2-Oxoglutarate + Hydroquinone (R12217, EC 1.1.5.13). Catalysed by (S)-2-hydroxyglutarate dehydrogenase: DV701_09925.
Glutaryl-CoA <=> Crotonoyl-CoA. Glutaryl-CoA + Electron-transferring flavoprotein <=> Crotonoyl-CoA + Reduced electron-transferring flavoprotein + CO2 (R02488, EC 1.3.8.6). Catalysed by glutaryl-CoA dehydrogenase: DV701_08875.
Glycine <=> L-Serine. 5,10-Methylenetetrahydrofolate + Glycine + H2O <=> Tetrahydrofolate + L-Serine (R00945, EC 2.1.2.1). Catalysed by glycine hydroxymethyltransferase: DV701_04060, DV701_08320.
D-Glycerate <=> 2-Phospho-D-glycerate. D-Glycerate + ATP <=> 2-Phospho-D-glycerate + ADP (R08572, EC 2.7.1.165). Catalysed by glycerate 2-kinase: DV701_05240, DV701_09505.
2-Phospho-D-glycerate <=> Phosphoenolpyruvate. 2-Phospho-D-glycerate <=> Phosphoenolpyruvate + H2O (R00658, EC 4.2.1.11). Catalysed by enolase 1/2/3: DV701_15350.
trans-Cinnamate <=> cis-3-(3-Carboxyethenyl)-3,5-cyclohexadiene-1,2-diol. trans-Cinnamate + Oxygen + NADH + H+ <=> cis-3-(3-Carboxyethenyl)-3,5-cyclohexadiene-1,2-diol + NAD+ (R06783, EC 1.14.12.19). Catalysed by 3-phenylpropionate/trans-cinnamate dioxygenase ferredoxin reductase component: DV701_12610; 3-phenylpropionate/trans-cinnamate dioxygenase ferredoxin component: DV701_02395.
Acetate <=> Acetyl-CoA. ATP + Acetate + CoA <=> AMP + Diphosphate + Acetyl-CoA (R00235, EC 6.2.1.1). Catalysed by acetyl-CoA synthetase: DV701_10090, acs (DV701_10840), DV701_11000.
Formate + Tetrahydrofolate <=> 10-Formyltetrahydrofolate. Tetrahydrofolate + Formate + ATP <=> ADP + Orthophosphate + 10-Formyltetrahydrofolate (R00943, EC 6.3.4.3). Catalysed by formate--tetrahydrofolate ligase: DV701_16110.
10-Formyltetrahydrofolate <=> 5,10-Methenyltetrahydrofolate. 5,10-Methenyltetrahydrofolate + H2O <=> 10-Formyltetrahydrofolate + H+ (R01655, EC 3.5.4.9). Catalysed by methylenetetrahydrofolate dehydrogenase (NADP+) / methenyltetrahydrofolate cyclohydrolase: DV701_17725.
5,10-Methenyltetrahydrofolate <=> 5,10-Methylenetetrahydrofolate. 5,10-Methylenetetrahydrofolate + NADP+ <=> 5,10-Methenyltetrahydrofolate + NADPH (R01220, EC 1.5.1.5). Catalysed by methylenetetrahydrofolate dehydrogenase (NADP+) / methenyltetrahydrofolate cyclohydrolase: DV701_17725.
5,10-Methylenetetrahydrofolate <=> 5-Methyltetrahydrofolate. 5-Methyltetrahydrofolate + NAD+ <=> 5,10-Methylenetetrahydrofolate + NADH + H+ (R07168, EC 1.5.1.54). Catalysed by methylenetetrahydrofolate reductase (NADH): DV701_16285.
(2R)-3-Sulfolactate <=> 3-Sulfopyruvate. (2R)-3-Sulfolactate + NAD+ <=> 3-Sulfopyruvate + NADH + H+ (R07136, EC 1.1.1.37). Catalysed by malate dehydrogenase: DV701_17735.
L-Aspartate <=> 4-Phospho-L-aspartate. ATP + L-Aspartate <=> ADP + 4-Phospho-L-aspartate (R00480, EC 2.7.2.4). Catalysed by aspartate kinase: DV701_00105.
4-Phospho-L-aspartate <=> L-Aspartate 4-semialdehyde. L-Aspartate 4-semialdehyde + Orthophosphate + NADP+ <=> 4-Phospho-L-aspartate + NADPH + H+ (R02291, EC 1.2.1.11). Catalysed by aspartate-semialdehyde dehydrogenase: DV701_00100.
Trimethylamine <=> 2-(Methylthio)ethanesulfonate. Trimethylamine + Coenzyme M <=> 2-(Methylthio)ethanesulfonate + Dimethylamine (R09124, EC 2.1.1.250). Catalysed by trimethylamine---corrinoid protein Co-methyltransferase: DV701_16255.
D-Galacturonate <=> D-Tagaturonate (R01983, EC 5.3.1.12). Catalysed by glucuronate isomerase: DV701_00875.
D-Fructose 6-phosphate <=> D-Fructose 1,6-bisphosphate. ATP + D-Fructose 6-phosphate <=> ADP + D-Fructose 1,6-bisphosphate (R00756, EC 2.7.1.11). Catalysed by ATP-dependent phosphofructokinase / diphosphate-dependent phosphofructokinase: DV701_10590, DV701_11830.
Ectoine <=> N(alpha)-Acetyl-L-2,4-diaminobutyrate. Ectoine + H2O <=> N(alpha)-Acetyl-L-2,4-diaminobutyrate (R09800, EC 3.5.4.44). Catalysed by ectoine hydrolase: DV701_10760.
Nitrate <=> Nitrite. Nitrate + Hydroquinone <=> Nitrite + Quinone + H2O (R09497, EC 1.7.5.1). Catalysed by nitrate reductase / nitrite oxidoreductase, alpha subunit: DV701_10675; nitrate reductase / nitrite oxidoreductase, beta subunit: narH; nitrate reductase gamma subunit: narI.
